Transport in Bacillus toyonensis
Subsystem of 155322.0 (lanl/friendlyNets), a genome-scale metabolic model of Bacillus toyonensis. It holds 145 reactions and 215 genes.
The model file names no subsystems; reactions are grouped by the subsystem or pathway that their identifiers have in BiGG, VMH, KEGG or MetaCyc, so a group may be only a fragment of its pathway.

1. ADNt2r (rxn05318_c0)
   H+ [extracellular space] + Adenosine [extracellular space] <=> Adenosine [cytosol] + H+ [cytosol]
   Genes: QHA16061.1

2. Transport of dicarboxylates, extracellular (rxn05561_c0), EC 2.A.56.-.-
   Fumarate [extracellular space] + H+ [extracellular space] <=> Fumarate [cytosol] + H+ [cytosol]
   Genes: QHA18690.1

3. nitrite transport in via proton symport, reversible (rxn05625_c0)
   Nitrite [extracellular space] + H+ [extracellular space] <=> Nitrite [cytosol] + H+ [cytosol]
   Genes: QHA17393.1

4. Nitrate reductase (Menaquinol-8) (periplasm) (rxn09003_c0)
   2 H+ [cytosol] + Nitrate [cytosol] + Menaquinol 8 [cytosol] <=> H2O [cytosol] + 2 H+ [extracellular space] + Nitrite [cytosol] + Menaquinone 8 [cytosol]
   Genes: (QHA20597.1 and QHA17385.1 and QHA17386.1 and QHA17384.1) or QHA17399.1

5. Nitrate reductase cytochrome-c type (2 protons translocated) (rxn14427_c0)
   Cytochrome-C-red [cytosol] + 3 H+ [extracellular space] + Nitrate [cytosol] <=> Cytochrome-C-ox [cytosol] + H2O [cytosol] + Nitrite [cytosol]
   Genes: QHA17385.1 or QHA20597.1 or QHA17384.1 or QHA17386.1 or QHA17398.1 or QHA17399.1

6. Urea transport via facilitate diffusion (rxn05667_c0)
   Urea [extracellular space] <=> Urea [cytosol]
   Genes: QHA20503.1

7. hydrogenase (ubiquinone-8: 2 protons) (periplasm) (rxn08734_c0), EC 1.18.99.1
   H2 [cytosol] + Ubiquinone-8 [cytosol] + 2 H+ [cytosol] => Ubiquinol-8 [cytosol] + 2 H+ [extracellular space]
   Genes: QHA19936.1 or QHA17223.1 or QHA20291.1

8. Transport of succinate, extracellular (rxn05654_c0), EC 2.A.56.-.-
   Succinate [extracellular space] + H+ [extracellular space] <=> Succinate [cytosol] + H+ [cytosol]
   Genes: QHA18690.1

9. L-methionine R-oxide transport via ABC system (rxn05614_c0)
   L-methionine R-oxide [extracellular space] + H2O [cytosol] + ATP [cytosol] => L-methionine R-oxide [cytosol] + ADP [cytosol] + Phosphate [cytosol] + H+ [cytosol]
   Genes: (QHA15813.1 or QHA20101.1 or QHA15684.1) and (QHA15814.1 or QHA15686.1 or QHA20100.1 or QHA20099.1)

10. Lead (Pb+2) ABC transporter (rxn10344_c0)
   Pb [cytosol] + H2O [cytosol] + ATP [cytosol] => Pb [extracellular space] + ADP [cytosol] + Phosphate [cytosol] + H+ [cytosol]
   Genes: QHA15919.1 or QHA18842.1 or QHA18339.1

11. arsenobetaine transport in via proton symport (rxn05505_c0)
   ARSENOBETAINE [extracellular space] + H+ [extracellular space] <=> ARSENOBETAINE [cytosol] + H+ [cytosol]
   Genes: QHA20305.1

12. deoxyuridine transport in via proton symport (periplasm) (rxn08376_c0)
   Deoxyuridine [extracellular space] + H+ [extracellular space] <=> Deoxyuridine [cytosol] + H+ [cytosol]
   Genes: QHA16061.1

13. phosphate ABC transporter permease protein (rxn11268_c0)
   PPi [cytosol] + H+ [cytosol] => PPi [extracellular space] + H+ [extracellular space]
   Genes: QHA16823.1

14. Transport of putrescine, extracellular (rxn05687_c0)
   Putrescine [extracellular space] + H+ [extracellular space] => Putrescine [cytosol] + H+ [cytosol]
   Genes: QHA16727.1

15. salicin transport via PEP:Pyr PTS (rxn05647_c0)
   Salicin [extracellular space] + Phosphoenolpyruvate [cytosol] <=> Salicin-6P [cytosol] + Pyruvate [cytosol]
   Genes: QHA19159.1

16. D-glucosamine transport via PEP:Pyr PTS (rxn05569_c0)
   GLUM [extracellular space] + Phosphoenolpyruvate [cytosol] <=> D-Glucosamine phosphate [cytosol] + Pyruvate [cytosol]
   Genes: QHA19159.1

17. D-fructose transport via PEP:Pyr PTS (rxn05560_c0)
   D-Fructose [extracellular space] + Phosphoenolpyruvate [cytosol] <=> D-fructose-1-phosphate [cytosol] + Pyruvate [cytosol]
   Genes: QHA18830.1 or QHA18830.1 or QHA18830.1 or QHA19159.1

18. mannitol transport via PEP:Pyr PTS (rxn05617_c0)
   D-Mannitol [extracellular space] + Phosphoenolpyruvate [cytosol] <=> D-mannitol-1-phosphate [cytosol] + Pyruvate [cytosol]
   Genes: QHA19159.1

19. maltose transport via PEP:Pyr PTS (rxn05607_c0)
   Maltose [extracellular space] + Phosphoenolpyruvate [cytosol] <=> maltose-6-phosphate [cytosol] + Pyruvate [cytosol]
   Genes: QHA15881.1 or QHA15881.1 or QHA19159.1

20. sucrose transport via PEP:Pyr PTS (rxn05655_c0)
   Sucrose [extracellular space] + Phosphoenolpyruvate [cytosol] <=> 6-Phosphosucrose [cytosol] + Pyruvate [cytosol]
   Genes: QHA19159.1

21. Galactitol transport via PEP:Pyr PTS (rxn05567_c0)
   Dulcose [extracellular space] + Phosphoenolpyruvate [cytosol] <=> Galactitol 1-phosphate [cytosol] + Pyruvate [cytosol]
   Genes: QHA19159.1

22. N-Acetyl-D-glucosamine transport via PEP:Pyr PTS (rxn05485_c0)
   N-Acetyl-D-glucosamine [extracellular space] + Phosphoenolpyruvate [cytosol] <=> Pyruvate [cytosol] + N-Acetyl-D-glucosamine 6-phosphate [cytosol]
   Genes: QHA19159.1

23. arbutin transport via PEP:Pyr PTS (rxn05501_c0)
   Ursin [extracellular space] + Phosphoenolpyruvate [cytosol] <=> Arbutin-6P [cytosol] + Pyruvate [cytosol]
   Genes: QHA19159.1

24. D-sorbitol transport via PEP:Pyr PTS (periplasm) (rxn09242_c0)
   Sorbitol [extracellular space] + Phosphoenolpyruvate [cytosol] <=> Sorbitol 6-phosphate [cytosol] + Pyruvate [cytosol]
   Genes: QHA19159.1

25. D-mannose transport via PEP:Pyr PTS (rxn05610_c0)
   D-Mannose [extracellular space] + Phosphoenolpyruvate [cytosol] <=> D-mannose-6-phosphate [cytosol] + Pyruvate [cytosol]
   Genes: QHA19159.1

26. D-glucose transport via PEP:Pyr PTS (rxn05226_c0)
   D-Glucose [extracellular space] + Phosphoenolpyruvate [cytosol] <=> Pyruvate [cytosol] + D-glucose-6-phosphate [cytosol]
   Genes: QHA19159.1 or QHA15881.1 or QHA15881.1 or QHA20383.1 or QHA19160.1

27. trehalose transport via PEP:Pyr PTS (rxn02005_c0)
   TRHL [extracellular space] + Phosphoenolpyruvate [cytosol] <=> Pyruvate [cytosol] + Trehalose 6-phosphate [cytosol]
   Genes: QHA16084.1 or QHA19159.1 or QHA16084.1

28. cellobiose transport via PEP:Pyr PTS (rxn05518_c0)
   CELB [extracellular space] + Phosphoenolpyruvate [cytosol] <=> Pyruvate [cytosol] + cellobiose 6-phoshate [cytosol]
   Genes: QHA20284.1 or QHA20279.1 or QHA16232.1 or QHA20277.1 or QHA20282.1 or QHA16231.1 or QHA20278.1 or QHA20283.1 or QHA16233.1

29. N-acetylmuramate transport via PEP:Pyr PTS (periplasm) (rxn08048_c0)
   N-Acetylmuramate [extracellular space] + Phosphoenolpyruvate [cytosol] <=> Pyruvate [cytosol] + MurNAc 6-phosphate [cytosol]
   Genes: QHA16263.1 or QHA16263.1

30. Cadmium-translocating P-type ATPase (rxn05516_c0), EC 3.6.3.3, 3.6.3.46, 3.A.3.-.-
   Cd2+ [cytosol] + H2O [cytosol] + ATP [cytosol] => Cd2+ [extracellular space] + ADP [cytosol] + Phosphate [cytosol] + H+ [cytosol]
   Genes: QHA15919.1 or QHA18842.1 or QHA18339.1

31. cadminum transport out via antiport (rxn05517_c0)
   H+ [extracellular space] + K+ [extracellular space] + Cd2+ [cytosol] <=> H+ [cytosol] + K+ [cytosol] + Cd2+ [extracellular space]
   Genes: QHA17056.1

32. INSt2r (rxn05316_c0)
   Inosine [extracellular space] + H+ [extracellular space] <=> H+ [cytosol] + Inosine [cytosol]
   Genes: QHA16061.1

33. ATP phosphohydrolase (glycerol-3-phosphate-importing) (rxn05158_c0), EC 3.6.3.20, 7.6.2.j
   Glycerol-3-phosphate [extracellular space] + H2O [cytosol] + ATP [cytosol] => ADP [cytosol] + Phosphate [cytosol] + H+ [cytosol] + Glycerol-3-phosphate [cytosol]
   Genes: QHA16025.1 or QHA16022.1 or QHA18215.1 or QHA16024.1 or QHA18216.1 or QHA16023.1

34. glycerol-3-phosphate transport in via proton symport (rxn05578_c0)
   H+ [extracellular space] + Glycerol-3-phosphate [extracellular space] <=> H+ [cytosol] + Glycerol-3-phosphate [cytosol]
   Genes: QHA16112.1

35. H2Ot5 (rxn05319_c0)
   H2O [cytosol] => H2O [extracellular space]
   Genes: QHA19637.1

36. Na+/glutamate symport (rxn05298_c0)
   L-Glutamate [extracellular space] + Na+ [extracellular space] <=> L-Glutamate [cytosol] + Na+ [cytosol]
   Genes: QHA20285.1 or QHA16763.1

37. GLUt2 (rxn05297_c0)
   L-Glutamate [extracellular space] + H+ [extracellular space] <=> L-Glutamate [cytosol] + H+ [cytosol]
   Genes: QHA16763.1 or QHA16804.1 or QHA17089.1

38. Transport of cytidine, extracellular (rxn05198_c0)
   Cytidine [extracellular space] + H+ [extracellular space] <=> H+ [cytosol] + Cytidine [cytosol]
   Genes: QHA16061.1

39. calcium transport in/out via proton antiporter (rxn05514_c0), EC 2.A.19.-.-
   Ca2+ [cytosol] + H+ [extracellular space] <=> Ca2+ [extracellular space] + H+ [cytosol]
   Genes: QHA15927.1

40. nonpolar-amino-acid-transporting ATPase (rxn05161_c0), EC 3.6.3.22
   L-Leucine [extracellular space] + H2O [cytosol] + ATP [cytosol] => L-Leucine [cytosol] + ADP [cytosol] + Phosphate [cytosol] + H+ [cytosol]
   Genes: QHA17217.1 or QHA17216.1

41. Transport of thymidine, extracellular (rxn05200_c0)
   Thymidine [extracellular space] + H+ [extracellular space] <=> Thymidine [cytosol] + H+ [cytosol]
   Genes: QHA16061.1

42. transport of (r)-3-hydroxybutanoate [extraorganism-cytosol](passive) (rxn12405_c0)
   (R)-3-Hydroxybutanoate [extracellular space] <=> (R)-3-Hydroxybutanoate [cytosol]
   Genes: QHA17498.1

43. D-gluconate transport via proton symport, reversible (rxn05571_c0)
   GLCN [extracellular space] + H+ [extracellular space] <=> GLCN [cytosol] + H+ [cytosol]
   Genes: QHA19984.1 or QHA18506.1

44. Ammonia transport via diffusion (rxn05466_c0)
   NH3 [extracellular space] <=> NH3 [cytosol]
   Genes: QHA16539.1

45. nickel transport via ABC system (rxn05174_c0), EC 3.6.3.24, 7.2.2.i
   Ni2+ [extracellular space] + H2O [cytosol] + ATP [cytosol] => Ni2+ [cytosol] + ADP [cytosol] + Phosphate [cytosol] + H+ [cytosol]
   Genes: QHA15697.1

46. hexanesulfonate transport via ABC system (rxn05585_c0)
   hexanesulfonate [extracellular space] + H2O [cytosol] + ATP [cytosol] => hexanesulfonate [cytosol] + ADP [cytosol] + Phosphate [cytosol] + H+ [cytosol]
   Genes: QHA18134.1 or QHA18136.1 or QHA18135.1

47. NMN permease (periplasm) (rxn08995_c0)
   Nicotinamide ribonucleotide [extracellular space] <=> Nicotinamide ribonucleotide [cytosol]
   Genes: QHA15706.1

48. phosphate-transporting ATPase (rxn05145_c0), EC 3.6.3.27, 3.A.1.7.-, 7.3.2.1
   Phosphate [extracellular space] + H2O [cytosol] + ATP [cytosol] => ADP [cytosol] + 2 Phosphate [cytosol] + H+ [cytosol]
   Genes: QHA19424.1 or QHA19327.1 or QHA20348.1 or QHA19133.1 or QHA17963.1 or QHA18123.1 or QHA16169.1 or QHA19425.1 or QHA16168.1 or QHA19426.1 or QHA16167.1 or QHA19427.1

49. Proline-specific permease (rxn05564_c0)
   GABA [extracellular space] + H+ [extracellular space] <=> GABA [cytosol] + H+ [cytosol]
   Genes: QHA18836.1

50. nonpolar-amino-acid-transporting ATPase (rxn05219_c0), EC 3.6.3.22
   L-Methionine [extracellular space] + H2O [cytosol] + ATP [cytosol] => ADP [cytosol] + Phosphate [cytosol] + L-Methionine [cytosol] + H+ [cytosol]
   Genes: ((QHA15813.1 or QHA20101.1 or QHA15684.1) and (QHA15814.1 or QHA15686.1 or QHA20100.1 or QHA20099.1)) or QHA15685.1 or QHA20102.1 or QHA15812.1

51. cytochrome oxidase bo3 (ubiquinol-8: 2.5 protons) (rxn10113_c0)
   0.5 O2 [cytosol] + 2.5 H+ [cytosol] + Ubiquinol-8 [cytosol] => H2O [cytosol] + 2.5 H+ [extracellular space] + Ubiquinone-8 [cytosol]
   Genes: QHA19648.1 or QHA18804.1 or ((QHA17224.1 or QHA19937.1 or QHA20292.1 or QHA19090.1) and (QHA19936.1 or QHA17223.1 or QHA20291.1))

52. Transport of citrate, extracellular (rxn05211_c0), EC 2.A.1.6.-
   Citrate [extracellular space] + H+ [extracellular space] <=> Citrate [cytosol] + H+ [cytosol]
   Genes: QHA16016.1 or QHA16034.1

53. Transport of deoxyadenosine, extracellular (rxn05317_c0)
   Deoxyadenosine [extracellular space] + H+ [extracellular space] <=> Deoxyadenosine [cytosol] + H+ [cytosol]
   Genes: QHA16061.1

54. Uridine permease (rxn05199_c0)
   Uridine [extracellular space] + H+ [extracellular space] <=> H+ [cytosol] + Uridine [cytosol]
   Genes: QHA16061.1

55. Transport of deoxycytidine, extracellular (rxn05205_c0)
   Deoxycytidine [extracellular space] + H+ [extracellular space] <=> H+ [cytosol] + Deoxycytidine [cytosol]
   Genes: QHA16061.1 or QHA20162.1 or QHA20302.1 or QHA18202.1 or QHA20163.1 or QHA17160.1 or QHA15833.1

56. ethanesulfonate transport via ABC system (rxn05552_c0)
   ethanesulfonate [extracellular space] + H2O [cytosol] + ATP [cytosol] => ethanesulfonate [cytosol] + ADP [cytosol] + Phosphate [cytosol] + H+ [cytosol]
   Genes: QHA18134.1 or QHA18136.1 or QHA18135.1

57. spermidine transport via ABC system (rxn05175_c0), EC 3.6.3.31
   Spermidine [extracellular space] + H2O [cytosol] + ATP [cytosol] => ADP [cytosol] + Phosphate [cytosol] + H+ [cytosol] + Spermidine [cytosol]
   Genes: QHA16667.1 or QHA16665.1 or QHA16668.1 or QHA16666.1

58. SERt2 (rxn05307_c0), EC 2.A.42.-.-
   L-Serine [extracellular space] + H+ [extracellular space] <=> L-Serine [cytosol] + H+ [cytosol]
   Genes: QHA18516.1 or QHA17182.1

59. Pantothenate sodium symporter (periplasm) (rxn09165_c0)
   PAN [extracellular space] + Na+ [extracellular space] <=> PAN [cytosol] + Na+ [cytosol]
   Genes: QHA18658.1

60. L-carnitine outward transport (H+ antiport) (rxn08262_c0)
   Carnitine [extracellular space] + H+ [extracellular space] <=> Carnitine [cytosol] + H+ [cytosol]
   Genes: QHA20499.1

61. ferrichrome transport via ABC system (rxn05188_c0)
   Ferrichrome [extracellular space] + H2O [cytosol] + ATP [cytosol] => Ferrichrome [cytosol] + ADP [cytosol] + Phosphate [cytosol] + H+ [cytosol]
   Genes: QHA15851.1 or QHA20437.1 or QHA18587.1

62. D-methionine transport via ABC system (rxn05183_c0), EC 7.4.2.j
   D-Methionine [extracellular space] + H2O [cytosol] + ATP [cytosol] => D-Methionine [cytosol] + ADP [cytosol] + Phosphate [cytosol] + H+ [cytosol]
   Genes: (QHA15813.1 or QHA20101.1 or QHA15684.1) and (QHA15814.1 or QHA15686.1 or QHA20100.1 or QHA20099.1)

63. Aspartate-H+ symport (rxn05217_c0)
   L-Aspartate [extracellular space] + H+ [extracellular space] <=> L-Aspartate [cytosol] + H+ [cytosol]
   Genes: QHA16763.1 or QHA16804.1 or QHA17089.1

64. L-alanine transport in via proton symport (rxn05496_c0)
   L-Alanine [extracellular space] + H+ [extracellular space] <=> L-Alanine [cytosol] + H+ [cytosol]
   Genes: QHA20155.1 or QHA20165.1

65. Alanine-Sodium symporter (rxn05215_c0)
   L-Alanine [extracellular space] + Na+ [extracellular space] <=> L-Alanine [cytosol] + Na+ [cytosol]
   Genes: QHA20155.1 or QHA20165.1

66. Butyro-betaine ABC transport (rxn05193_c0)
   Butyro-betaine [extracellular space] + H2O [cytosol] + ATP [cytosol] => Butyro-betaine [cytosol] + ADP [cytosol] + Phosphate [cytosol] + H+ [cytosol]
   Genes: (QHA18014.1 or QHA17550.1) and (QHA18016.1 or QHA17550.1) and (QHA17549.1 or QHA18015.1)

67. Gly-Cys ABC transporters (rxn12848_c0), EC 3.A.1.5.-
   Gly-Cys [extracellular space] + H2O [cytosol] + ATP [cytosol] => ADP [cytosol] + Phosphate [cytosol] + H+ [cytosol] + Gly-Cys [cytosol]
   Genes: QHA15733.1 or QHA16565.1 or QHA16332.1 or QHA15696.1 or QHA16333.1 or QHA15734.1 or QHA16566.1

68. deoxyguanosine transport in via proton symport (periplasm) (rxn08323_c0)
   Deoxyguanosine [extracellular space] + H+ [extracellular space] <=> H+ [cytosol] + Deoxyguanosine [cytosol]
   Genes: QHA16061.1

69. putrescine transport via ABC system (rxn05163_c0), EC 3.6.3.31
   H2O [cytosol] + ATP [cytosol] + Putrescine [extracellular space] => ADP [cytosol] + Phosphate [cytosol] + H+ [cytosol] + Putrescine [cytosol]
   Genes: QHA16667.1 or QHA16665.1 or QHA16668.1 or QHA16666.1

70. Xanthine ion-coupled transport (rxn05202_c0), EC 2.A.40.-.-
   XAN [extracellular space] + H+ [extracellular space] <=> H+ [cytosol] + XAN [cytosol]
   Genes: QHA16933.1 or QHA19632.1 or QHA20450.1 or QHA20191.1

71. NADH dehydrogenase (ubiquinone-8 & 3.5 protons) (rxn10122_c0), EC 1.6.5.3
   NADH [cytosol] + 4.5 H+ [cytosol] + Ubiquinone-8 [cytosol] <=> NAD [cytosol] + 3.5 H+ [extracellular space] + Ubiquinol-8 [cytosol]
   Genes: QHA20361.1 and QHA20354.1 and QHA20363.1 and QHA20359.1 and QHA20360.1 and QHA20362.1 and QHA20357.1 and QHA20356.1 and QHA20353.1 and QHA20358.1 and QHA20355.1

72. riboflavin transport in via proton symport (rxn05645_c0)
   Riboflavin [extracellular space] + H+ [extracellular space] <=> H+ [cytosol] + Riboflavin [cytosol]
   Genes: QHA16851.1

73. deoxyinosine transport in via proton symport (periplasm) (rxn08343_c0)
   Deoxyinosine [extracellular space] + H+ [extracellular space] <=> Deoxyinosine [cytosol] + H+ [cytosol]
   Genes: QHA16061.1

74. ATP phosphohydrolase (disaccharide-importing) (rxn05608_c0), EC 3.6.3.18
   Amylotriose [extracellular space] + H2O [cytosol] + ATP [cytosol] => Amylotriose [cytosol] + ADP [cytosol] + Phosphate [cytosol] + H+ [cytosol]
   Genes: QHA19126.1

75. D-alanine transport via proton symport (rxn05494_c0), EC 2.A.3.1.-
   D-Alanine [extracellular space] + H+ [extracellular space] <=> H+ [cytosol] + D-Alanine [cytosol]
   Genes: QHA20155.1 or QHA20165.1

76. K(+)-importing ATPase (rxn08762_c0), EC 3.6.3.10, 3.6.3.12, 7.2.2.d
   K+ [extracellular space] + H2O [cytosol] + ATP [cytosol] => K+ [cytosol] + ADP [cytosol] + Phosphate [cytosol] + H+ [cytosol]
   Genes: QHA16189.1 or QHA16188.1 or QHA16187.1

77. iron (II) transport via diffusion (extracellular to periplasm) (rxn08475_c0)
   Fe2+ [cytosol] <=> Fe2+ [extracellular space]
   Genes: QHA16165.1 or QHA16164.1 or QHA19948.1

78. Maltose-ABC transport (rxn05170_c0), EC 3.6.3.18, 3.6.3.19, 3.A.1.1.-
   H2O [cytosol] + ATP [cytosol] + Maltose [extracellular space] => ADP [cytosol] + Phosphate [cytosol] + H+ [cytosol] + Maltose [cytosol]
   Genes: QHA19123.1 or QHA19126.1 or QHA19122.1 or QHA18217.1 or QHA19121.1

79. acetoacetate transport via proton symport (rxn05484_c0)
   Acetoacetate [extracellular space] + H+ [extracellular space] <=> H+ [cytosol] + Acetoacetate [cytosol]
   Genes: QHA18438.1

80. Butyrate transport via proton symport, reversible (rxn05683_c0)
   Butyrate [extracellular space] + H+ [extracellular space] <=> H+ [cytosol] + Butyrate [cytosol]
   Genes: QHA18438.1

81. L-lactate reversible transport via proton symport (rxn05602_c0)
   L-Lactate [extracellular space] + H+ [extracellular space] <=> H+ [cytosol] + L-Lactate [cytosol]
   Genes: QHA16065.1 or QHA20295.1

82. Isethionate transport via ABC system (rxn05594_c0)
   Isethionate [extracellular space] + H2O [cytosol] + ATP [cytosol] => Isethionate [cytosol] + ADP [cytosol] + Phosphate [cytosol] + H+ [cytosol]
   Genes: QHA18134.1 or QHA18136.1 or QHA18135.1

83. butanesulfonate transport via ABC system (rxn05512_c0)
   butanesulfonate [extracellular space] + H2O [cytosol] + ATP [cytosol] => butanesulfonate [cytosol] + ADP [cytosol] + Phosphate [cytosol] + H+ [cytosol]
   Genes: QHA18134.1 or QHA18136.1 or QHA18135.1

84. Glycine betaine transport via ABC system (rxn05181_c0), EC 3.A.1.12.-
   BET [extracellular space] + H2O [cytosol] + ATP [cytosol] => BET [cytosol] + ADP [cytosol] + Phosphate [cytosol] + H+ [cytosol]
   Genes: ((QHA18014.1 or QHA17550.1) and (QHA18016.1 or QHA17550.1) and (QHA17549.1 or QHA18015.1)) or QHA17549.1 or QHA18015.1

85. Glycine betaine transport via proton symport, reversible (rxn05579_c0), EC 2.A.1.6.-
   H+ [extracellular space] + BET [extracellular space] <=> H+ [cytosol] + BET [cytosol]
   Genes: QHA20499.1 or QHA18234.1 or QHA20305.1

86. Inorganic phosphate transporter (rxn05312_c0), EC 2.A.20.-.-
   Phosphate [cytosol] + H+ [cytosol] => Phosphate [extracellular space] + H+ [extracellular space]
   Genes: QHA16823.1

87. Proton sodium antiport (rxn05209_c0)
   H+ [cytosol] + Na+ [extracellular space] <=> H+ [extracellular space] + Na+ [cytosol]
   Genes: QHA19232.1 or QHA15843.1 or QHA16151.1

88. phosphonate-transporting ATPase (rxn13892_c0), EC 3.6.3.28, 7.3.2.2
   Phosphonate [extracellular space] + H2O [cytosol] + ATP [cytosol] => Phosphonate [cytosol] + ADP [cytosol] + Phosphate [cytosol] + H+ [cytosol]
   Genes: QHA15764.1

89. manganese transport in via proton symport (rxn05618_c0), EC 2.A.55.-.-
   Mn2+ [extracellular space] + H+ [extracellular space] => Mn2+ [cytosol] + H+ [cytosol]
   Genes: QHA17147.1

90. cobalt (Co+2) transport via diffusion (extracellular to periplasm) (rxn08241_c0)
   Co2+ [cytosol] <=> Co2+ [extracellular space]
   Genes: QHA17311.1 or QHA19195.1

91. arsenobetaine transport in via ABC system (rxn05504_c0)
   H2O [cytosol] + ATP [cytosol] + ARSENOBETAINE [extracellular space] => ADP [cytosol] + Phosphate [cytosol] + H+ [cytosol] + ARSENOBETAINE [cytosol]
   Genes: (QHA18014.1 or QHA17550.1) and (QHA18016.1 or QHA17550.1) and (QHA17549.1 or QHA18015.1)

92. L-methionine S-oxide transport via ABC system (rxn05613_c0)
   L-Methionine S-oxide [extracellular space] + H2O [cytosol] + ATP [cytosol] => ADP [cytosol] + Phosphate [cytosol] + H+ [cytosol] + L-Methionine S-oxide [cytosol]
   Genes: (QHA15813.1 or QHA20101.1 or QHA15684.1) and (QHA15814.1 or QHA15686.1 or QHA20100.1 or QHA20099.1)

93. chloride (Cl-1) transport via diffusion (extracellular to periplasm) (rxn08234_c0)
   Cl- [cytosol] <=> Cl- [extracellular space]
   Genes: QHA20462.1 or QHA20462.1

94. Mercury (Hg+2) ABC transporter (periplasm) (rxn08715_c0)
   Hg2+ [cytosol] + H2O [cytosol] + ATP [cytosol] => Hg2+ [extracellular space] + ADP [cytosol] + Phosphate [cytosol] + H+ [cytosol]
   Genes: QHA15919.1 or QHA18842.1 or QHA18339.1

95. D-malate transport in via proton symport (rxn05603_c0)
   D-Malate [extracellular space] + H+ [extracellular space] <=> D-Malate [cytosol] + H+ [cytosol]
   Genes: QHA18690.1

96. Fe(III)dicitrate-ABC transport (rxn05189_c0), EC 3.6.3.34, 7.2.2.r
   Fe(III)dicitrate [extracellular space] + H2O [cytosol] + ATP [cytosol] => Fe(III)dicitrate [cytosol] + ADP [cytosol] + Phosphate [cytosol] + H+ [cytosol]
   Genes: QHA17525.1 or QHA18586.1

97. nitrate transport in via proton symport (rxn05627_c0)
   Nitrate [extracellular space] + H+ [extracellular space] <=> H+ [cytosol] + Nitrate [cytosol]
   Genes: QHA17393.1

98. Nitrate reductase (Ubiquinol-8) (periplasm) (rxn09001_c0), EC 1.7.99.4
   2 H+ [cytosol] + Nitrate [cytosol] + Ubiquinol-8 [cytosol] => H2O [cytosol] + 2 H+ [extracellular space] + Nitrite [cytosol] + Ubiquinone-8 [cytosol]
   Genes: QHA20597.1 and QHA17385.1 and QHA17386.1 and QHA17384.1

99. phosphate transport in/out via three Na+ symporter (rxn05313_c0), EC 2.A.58.-.-
   Phosphate [extracellular space] + 3 Na+ [extracellular space] <=> Phosphate [cytosol] + 3 Na+ [cytosol]
   Genes: QHA16227.1

100. cytochrome oxidase bd (menaquinol-8: 2 protons) (periplasm) (rxn08287_c0)
   0.5 O2 [cytosol] + 2 H+ [cytosol] + Menaquinol 8 [cytosol] => H2O [cytosol] + 2 H+ [extracellular space] + Menaquinone 8 [cytosol]
   Genes: QHA19648.1 or QHA17224.1 or QHA19937.1 or QHA20292.1 or QHA19090.1 or QHA18804.1 or QHA19936.1 or QHA17223.1 or QHA20291.1

101. monosaccharide-transporting ATPase (rxn05160_c0), EC 3.6.3.17
   D-Ribose [extracellular space] + H2O [cytosol] + ATP [cytosol] => ADP [cytosol] + Phosphate [cytosol] + H+ [cytosol] + D-Ribose [cytosol]
   Genes: QHA16120.1 or QHA16117.1 or QHA16119.1 or QHA16118.1

102. Hypoxanthine ion-coupled transport (rxn05201_c0)
   HYXN [extracellular space] + H+ [extracellular space] <=> H+ [cytosol] + HYXN [cytosol]
   Genes: QHA16147.1 or QHA16198.1 or QHA19194.1 or QHA15770.1

103. Crotono-betaine ABC transport (rxn05192_c0)
   crotonobetaine [extracellular space] + H2O [cytosol] + ATP [cytosol] => crotonobetaine [cytosol] + ADP [cytosol] + Phosphate [cytosol] + H+ [cytosol]
   Genes: (QHA18014.1 or QHA17550.1) and (QHA18016.1 or QHA17550.1) and (QHA17549.1 or QHA18015.1)

104. sulfoacetate transport via ABC system (rxn05656_c0)
   Sulfoacetate [extracellular space] + H2O [cytosol] + ATP [cytosol] => Sulfoacetate [cytosol] + ADP [cytosol] + Phosphate [cytosol] + H+ [cytosol]
   Genes: QHA18134.1 or QHA18136.1 or QHA18135.1

105. sulfate transport in via proton symport (rxn05651_c0), EC 2.A.53.-.-
   Sulfate [extracellular space] + H+ [extracellular space] <=> Sulfate [cytosol] + H+ [cytosol]
   Genes: QHA16312.1 or QHA17687.1 or QHA16109.1

106. maltohexaose transport via ABC system (periplasm) (rxn08869_c0)
   Maltohexaose [extracellular space] + H2O [cytosol] + ATP [cytosol] => ADP [cytosol] + Phosphate [cytosol] + H+ [cytosol] + Maltohexaose [cytosol]
   Genes: QHA19126.1

107. nonpolar-amino-acid-transporting ATPase (rxn05179_c0), EC 3.6.3.22
   L-Isoleucine [extracellular space] + H2O [cytosol] + ATP [cytosol] => ADP [cytosol] + Phosphate [cytosol] + H+ [cytosol] + L-Isoleucine [cytosol]
   Genes: QHA17217.1 or QHA17216.1

108. Biotin ABC transporter (rxn05223_c0)
   BIOT [extracellular space] + H2O [cytosol] + ATP [cytosol] => ADP [cytosol] + Phosphate [cytosol] + H+ [cytosol] + BIOT [cytosol]
   Genes: QHA18727.1 or QHA20035.1

109. ABC-type manganese permease complex (rxn05149_c0), EC 3.6.3.35, 3.A.1.15.-, 7.2.2.c
   H2O [cytosol] + ATP [cytosol] + Mn2+ [extracellular space] => ADP [cytosol] + Phosphate [cytosol] + Mn2+ [cytosol] + H+ [cytosol]
   Genes: QHA18337.1 and QHA18336.1 and QHA18335.1

110. choline transport via proton symport (periplasm) (rxn08213_c0)
   Choline [extracellular space] + H+ [extracellular space] <=> H+ [cytosol] + Choline [cytosol]
   Genes: QHA20499.1

111. methanesulfonate transport via ABC system (rxn05621_c0)
   methanesulfonate [extracellular space] + H2O [cytosol] + ATP [cytosol] => methanesulfonate [cytosol] + ADP [cytosol] + Phosphate [cytosol] + H+ [cytosol]
   Genes: QHA18134.1 or QHA18136.1 or QHA18135.1

112. Uracil permease (rxn05197_c0), EC 2.A.40.-.-
   Uracil [extracellular space] + H+ [extracellular space] <=> H+ [cytosol] + Uracil [cytosol]
   Genes: QHA19001.1 or QHA19001.1

113. ATP phosphohydrolase (polar-amino-acid-importing) (rxn05155_c0), EC 3.6.3.21, 7.4.2.1
   L-Glutamine [extracellular space] + H2O [cytosol] + ATP [cytosol] => ADP [cytosol] + Phosphate [cytosol] + L-Glutamine [cytosol] + H+ [cytosol]
   Genes: QHA15871.1 or QHA16095.1 or QHA16096.1 or QHA16098.1 or QHA16097.1

114. nonpolar-amino-acid-transporting ATPase (rxn05168_c0), EC 3.6.3.22
   L-Valine [extracellular space] + H2O [cytosol] + ATP [cytosol] => ADP [cytosol] + Phosphate [cytosol] + H+ [cytosol] + L-Valine [cytosol]
   Genes: QHA17217.1 or QHA17216.1

115. Potassium uptake (rxn05206_c0), EC 1.A.1.-.-
   K+ [extracellular space] <=> K+ [cytosol]
   Genes: QHA20531.1 or QHA17531.1

116. Maltose permease MAL31 (rxn05605_c0), EC 2.A.56.-.-
   L-Malate [extracellular space] + H+ [extracellular space] <=> H+ [cytosol] + L-Malate [cytosol]
   Genes: QHA16034.1

117. L-cystine transport via ABC system (rxn10415_c0), EC 3.A.1.3.-
   L-Cystine [extracellular space] + H2O [cytosol] + ATP [cytosol] <=> L-Cystine [cytosol] + ADP [cytosol] + Phosphate [cytosol] + H+ [cytosol]
   Genes: QHA16292.1 or QHA16293.1 or QHA16294.1

118. 2-Aminoethylphosphonate transport via ABC system (rxn30453_c0)
   Ciliatine [extracellular space] + H2O [cytosol] + ATP [cytosol] => ADP [cytosol] + Phosphate [cytosol] + H+ [cytosol] + Ciliatine [cytosol]
   Genes: QHA16700.1 or QHA16701.1 or QHA16699.1

119. ATP phosphohydrolase (ferric-ion-transporting) (rxn05195_c0), EC 3.6.3.30, 7.2.2.e
   H2O [cytosol] + ATP [cytosol] + fe3 [extracellular space] => ADP [cytosol] + Phosphate [cytosol] + H+ [cytosol] + fe3 [cytosol]

120. O2 transport via diffusion (rxn05468_c0)
   O2 [extracellular space] <=> O2 [cytosol]

121. Methanol diffusion (rxn10570_c0)
   Methanol [extracellular space] <=> Methanol [cytosol]

122. CO2 transporter via diffusion (rxn05467_c0)
   CO2 [extracellular space] <=> CO2 [cytosol]

123. Thiamine transporter (rxn09657_c0)
   H+ [extracellular space] + Thiamin [extracellular space] => H+ [cytosol] + Thiamin [cytosol]

124. 1,2 diacylglycerol transport via flipping (periplasm to cytoplasm, n-C18:0) (rxn07917_c0)
   1,2-Diacyl-sn-glycerol dioctadecanoyl [extracellular space] => 1,2-Diacyl-sn-glycerol dioctadecanoyl [cytosol]

125. Reduced glutathione via ABC system (periplasm) (rxn08676_c0), EC 7.4.2.i
   H2O [cytosol] + ATP [cytosol] + GSH [extracellular space] => ADP [cytosol] + Phosphate [cytosol] + GSH [cytosol] + H+ [cytosol]

126. TRANS-RXNBWI-115525 (rxn29260_c0)
   H+ [cytosol] + fe3 [extracellular space] => H+ [extracellular space] + fe3 [cytosol]

127. succinate transport via proton symport (2 H) (rxn10154_c0)
   Succinate [extracellular space] + 2 H+ [extracellular space] => Succinate [cytosol] + 2 H+ [cytosol]

128. Na+/Proline-L symporter (rxn05221_c0)
   L-Proline [extracellular space] + Na+ [extracellular space] <=> L-Proline [cytosol] + Na+ [cytosol]
   Genes: QHA16609.1

129. L-proline transport via diffusion (extracellular to periplasm) (rxn09193_c0)
   L-Proline [cytosol] <=> L-Proline [extracellular space]
   Genes: QHA18234.1

130. L-proline transport in via proton symport (rxn05638_c0)
   H+ [extracellular space] + L-Proline [extracellular space] <=> H+ [cytosol] + L-Proline [cytosol]
   Genes: QHA18234.1

131. Copper transport via ABC system (rxn10481_c0)
   Cu2+ [extracellular space] + H2O [cytosol] + ATP [cytosol] => Cu2+ [cytosol] + ADP [cytosol] + Phosphate [cytosol] + H+ [cytosol]
   Genes: QHA15919.1 or QHA18842.1 or QHA18339.1

132. Copper-transporting ATPase (rxn05528_c0), EC 3.6.3.-, 3.6.3.4, 3.A.3.-.-
   H2O [cytosol] + ATP [cytosol] + Cu2+ [cytosol] => ADP [cytosol] + Phosphate [cytosol] + Cu2+ [extracellular space] + H+ [cytosol]
   Genes: QHA15919.1 or QHA18842.1 or QHA18339.1

133. arginine/ornithine antiporter (periplasm) (rxn08153_c0)
   L-Arginine [extracellular space] + Ornithine [cytosol] <=> Ornithine [extracellular space] + L-Arginine [cytosol]
   Genes: QHA15876.1 or QHA17551.1

134. ARGt2 (rxn05303_c0)
   L-Arginine [extracellular space] + H+ [extracellular space] <=> L-Arginine [cytosol] + H+ [cytosol]
   Genes: QHA16156.1 or QHA15939.1 or QHA16099.1

135. L-arginine transport out via proton antiport (cytoplasm to periplasm) (rxn08154_c0)
   L-Arginine [cytosol] + H+ [extracellular space] => L-Arginine [extracellular space] + H+ [cytosol]

136. zinc transport via ABC system (rxn05150_c0), EC 3.A.1.15.-, 7.2.2.s
   Zn2+ [extracellular space] + H2O [cytosol] + ATP [cytosol] => Zn2+ [cytosol] + ADP [cytosol] + Phosphate [cytosol] + H+ [cytosol]
   Genes: QHA19436.1 or QHA17297.1 or QHA19435.1

137. ZN2t4 (rxn05315_c0)
   Zn2+ [cytosol] + H+ [extracellular space] + K+ [extracellular space] <=> Zn2+ [extracellular space] + H+ [cytosol] + K+ [cytosol]
   Genes: QHA17056.1

138. L-lysine transport in via proton symport (periplasm) (rxn08854_c0)
   L-Lysine [extracellular space] + H+ [extracellular space] <=> L-Lysine [cytosol] + H+ [cytosol]
   Genes: QHA18279.1

139. L-lysine transport out via proton antiport reversible (rxn05305_c0)
   L-Lysine [cytosol] + H+ [extracellular space] <=> L-Lysine [extracellular space] + H+ [cytosol]
   Genes: QHA20576.1 or QHA17723.1

140. formate transport in via proton symport (rxn05559_c0)
   Formate [extracellular space] + H+ [extracellular space] <=> Formate [cytosol] + H+ [cytosol]
   Genes: QHA18674.1

141. TRANS-RXN-213.ce (rxn27362_c0)
   Oxalate [extracellular space] + Formate [cytosol] <=> Formate [extracellular space] + Oxalate [cytosol]
   Genes: QHA17924.1 or QHA17614.1

142. magnesium transport in/out via permease (no H+) (rxn05616_c0), EC 1.A.35.-.-
   Mg [cytosol] <=> Mg [extracellular space]
   Genes: QHA17311.1 or QHA19195.1

143. Mg2+-importing ATPase (rxn08924_c0), EC 3.6.3.2, 7.2.2.m
   H2O [cytosol] + ATP [cytosol] + Mg [extracellular space] => ADP [cytosol] + Phosphate [cytosol] + H+ [cytosol] + Mg [cytosol]

144. cytochrome-c oxidase (H+/e- = 2) (rxn10043_c0), EC 1.9.3.1
   0.5 O2 [cytosol] + 6 H+ [cytosol] + 2 Cytochrome c2+ [cytosol] => H2O [cytosol] + 4 H+ [extracellular space] + 2 Cytochrome c3+ [cytosol]
   Genes: QHA19052.1 and QHA19053.1 and QHA19051.1

145. cytochrome-c reductase (menaquinol 7: 3 protons) (rxn10044_c0), EC 1.10.2.2
   mql7 [cytosol] + H+ [cytosol] + 2 Cytochrome c3+ [cytosol] <=> Menaquinone 7 [cytosol] + 3 H+ [extracellular space] + 2 Cytochrome c2+ [cytosol]
   Genes: QHA16891.1 and QHA16890.1 and QHA16892.1